USDA110_model (diCenzo-Lab/011_2023_Soybean_FBA): bja00770
Organism: an organism or community that the file does not name
13 reactions and 29 genes.

reaction | equation | compartment | EC | gene rule | PMID
L-aspartate 1-carboxy-lyase (beta-alanine-forming) | H+ + L-Aspartate -> CO2 + beta-Alanine | cytoplasm | 4.1.1.11 | blr2096 | -
(R)-Pantoate:beta-alanine ligase (AMP-forming) | ATP + beta-Alanine + (R)-Pantoate -> H+ + AMP + Diphosphate + (R)-Pantothenate | cytoplasm | 6.3.2.1 | blr2102 or blr5162 | -
ATP:pantothenate 4'-phosphotransferase | ATP + (R)-Pantothenate -> H+ + ADP + D-4'-Phosphopantothenate | cytoplasm | 2.7.1.33 | blr0656 | -
(R)-4'-Phosphopantothenate:L-cysteine ligase | L-Cysteine + CTP + D-4'-Phosphopantothenate -> H+ + Diphosphate + CMP + N-((R)-4-Phosphopantothenoyl)-L-cysteine | cytoplasm | 6.3.2.5 | bll0759 | -
N-[(R)-4'-Phosphopantothenoyl]-L-cysteine carboxy-lyase | H+ + N-((R)-4-Phosphopantothenoyl)-L-cysteine -> CO2 + Pantetheine 4'-phosphate | cytoplasm | 4.1.1.36 | bll0759 | -
ATP:pantetheine-4'-phosphate adenylyltransferase | H+ + ATP + Pantetheine 4'-phosphate -> Diphosphate + Dephospho-CoA | cytoplasm | 2.7.7.3 | bll4693 | -
ATP:dephospho-CoA 3'-phosphotransferase | ATP + Dephospho-CoA -> H+ + CoA + ADP | cytoplasm | 2.7.1.24 | blr0639 | -
(R)-4'-Phosphopantothenate:L-cysteine ligase | ATP + L-Cysteine + D-4'-Phosphopantothenate -> H+ + AMP + Diphosphate + N-((R)-4-Phosphopantothenoyl)-L-cysteine | cytoplasm | 6.3.2.5 | bll0759 | -
Pyruvate:pyruvate acetaldehydetransferase (decarboxylating) | H+ + 2 Pyruvate -> CO2 + 2-Acetolactat | cytoplasm | 2.2.1.6 | bll6501 and bll6503 and bll6813 and (bll2965 or bll7231 or blr4023) | -
2,3-Dihydroxy-3-methylbutanoate:NADP+ oxidoreductase (isomerizing) | H+ + NADPH + 2-Acetolactat <-> NADP+ + 2,3-Dihydroxy-3-methylbutanoate | cytoplasm | 1.1.1.86 | bll6497 | -
2,3-Dihydroxy-3-methylbutanoate hydro-lyase | 2,3-Dihydroxy-3-methylbutanoate -> H2O + 3-Methyl-2-oxobutanoate | cytoplasm | 4.2.1.9 | bll0378 or bll3915 or bll4536 or bll4763 or bll6092 or blr2826 | -
5,10-Methylenetetrahydrofolate:3-methyl-2-oxobutanoate hydroxymethyltransferase | H2O + 5,10-Methylenetetrahydrofolate + 3-Methyl-2-oxobutanoate -> 5,6,7,8-Tetrahydrofolate + 2-Dehydropantoate | cytoplasm | 2.1.2.11 | blr1626 or blr2101 or blr4048 | -
(R)-Pantoate:NADP+ 2-oxidoreductase | H+ + NADPH + 2-Dehydropantoate <-> NADP+ + (R)-Pantoate | cytoplasm | 1.1.1.169 | bll0134 or bll3147 or bll4604 or bll6396 or blr0117 or blr0589 | -

Genes: blr2096, bll0378, bll3915, bll4536, bll4763, bll6092, blr2826, blr0639, bll0134, bll3147, bll4604, bll6396, blr0117, blr0589, bll6497, blr1626, blr2101, blr4048, blr2102, blr5162, blr0656, bll6501, bll6503, bll6813, bll2965, bll7231, blr4023, bll0759, bll4693